Cardiolipin Biosynthesis CL(16:0/20:0/22:0/22:1(13Z)) (SMP0081209, PW082225)

Organism: Arabidopsis thaliana
Category: Metabolite Pathway / Metabolic

Summary:
Cardiolipin (CL) is an important component of the inner mitochondrial membrane, and it is essential for the optimal function of numerous enzymes that are involved in mitochondrial energy metabolism (Wikipedia). Cardiolipin biosynthesis occurs mainly in the mitochondria. All membrane-localized enzymes are coloured dark green in the image. First, dihydroxyacetone phosphate (or glycerone phosphate) from glycolysis is used by the chloroplastic enzyme glycerol-3-phosphate dehydrogenase [NAD(+)] to synthesize sn-glycerol 3-phosphate. Second, the mitochondrial enzyme glycerol-3-phosphate acyltransferase esterifies an acyl-group to the sn-1 position of sn-glycerol 3-phosphate to form 1-acyl-sn-glycerol 3-phosphate (lysophosphatidic acid or LPA). Third, the enzyme 1-acyl-sn-glycerol-3-phosphate acyltransferase converts LPA into phosphatidic acid (PA or 1,2-diacyl-sn-glycerol 3-phosphate) by esterifying an acyl-group to the sn-2 position of the glycerol backbone. PA is then transferred to the inner mitochondrial membrane to continue cardiolipin synthesis. Fourth, magnesium-dependent phosphatidate cytidylyltransferase catalyzes the conversion of PA into CDP-diacylglycerol. Fifth, CDP-diacylglycerol--glycerol-3-phosphate 3-phosphatidyltransferase synthesizes phosphatidylglycerophosphate (PGP). Sixth, phosphatidylglycerophosphatase and protein-tyrosine phosphatase dephosphorylates PGP to form phosphatidylglycerol (PG). Last, cardiolipin synthase catalyzes the synthesis of cardiolipin by transferring a phosphatidyl group from a second CDP-diacylglycerol to PG. It requires a divalent metal cation cofactor.

Steps:
1. NADH + Dihydroxyacetone phosphate + Hydrogen Ion => NAD + Glycerol 3-phosphate; catalysed by Glycerol-3-phosphate dehydrogenase [NAD(+)], chloroplastic (DHAPRD)
2. Palmityl-CoA + Glycerol 3-phosphate => Coenzyme A + LPA(16:0/0:0); catalysed by glycerol-3-phosphate acyltransferase 1 (GPAT1)
3. Eicosanoyl-CoA + LPA(16:0/0:0) => Coenzyme A + PA(16:0/20:0); catalysed by 1-acyl-sn-glycerol-3-phosphate acyltransferase 3 (LPAT3)
4. Transport: PA(16:0/20:0) [Mitochondrial Outer Membrane] => PA(16:0/20:0) [Mitochondrial Inner Membrane]
5. Cytidine triphosphate + PA(16:0/20:0) => CDP-DG(16:0/20:0) + Pyrophosphate; catalysed by Phosphatidate cytidylyltransferase 1 (CDS1); EC 2.7.7.41
6. CDP-DG(16:0/20:0) + Glycerol 3-phosphate => PGP(16:0/20:0) + Cytidine monophosphate; catalysed by CDP-diacylglycerol--glycerol-3-phosphate 3-phosphatidyltransferase 1, chloroplastic (PGP1); EC 2.7.8.5
7. PGP(16:0/20:0) + Water => PG(16:0/20:0) + Phosphate; catalysed by Putative dual specificity protein phosphatase DSP8 (AT2G35680)
8. PG(16:0/20:0) + CDP-DG(22:0/22:1(13Z)) => Cytidine monophosphate + CL(16:0/20:0/22:0/22:1(13Z)); catalysed by Cardiolipin synthase (CMP-forming), mitochondrial (CLS)

Linked pathways:
Glycolysis via Dihydroxyacetone phosphate

Proteins:
Cardiolipin synthase (CMP-forming), mitochondrial (CLS, Q93YW7); Phosphatidate cytidylyltransferase 1 (CDS1, O04928); 1-acyl-sn-glycerol-3-phosphate acyltransferase 3 (LPAT3, Q9SYC8); Putative dual specificity protein phosphatase DSP8 (AT2G35680, Q9ZQP1); glycerol-3-phosphate acyltransferase 1 (GPAT1, Q9SHJ5); CDP-diacylglycerol--glycerol-3-phosphate 3-phosphatidyltransferase 1, chloroplastic (PGP1, O80952); Glycerol-3-phosphate dehydrogenase [NAD(+)] 1, chloroplastic (DHAPRD, Q9SCX9)

Metabolites:
CDP-DG(16:0/20:0); CDP-DG(22:0/22:1(13Z)); CL(16:0/20:0/22:0/22:1(13Z)); Coenzyme A; Cytidine monophosphate; Cytidine triphosphate; Dihydroxyacetone phosphate; Eicosanoyl-CoA; Glycerol 3-phosphate; Hydrogen Ion; LPA(16:0/0:0); NAD; NADH; PA(16:0/20:0); PG(16:0/20:0); PGP(16:0/20:0); Palmityl-CoA; Phosphate; Pyrophosphate; Water

References:
PMID 22409430, PMID 22303259, PMID 9628582, PMID 27862469, PMID 14593172, PMID 12897259, PMID 11130712, PMID 14993207, PMID 9085581, PMID 12068104, PMID 10617197